180_genome (pavan-kumar-s/community_modelling): CDP-6-deoxy-D-gulose biosynthesis
Organism: an organism or community that the file does not name
5 reactions and 2 genes.

1. alpha-D-Glucose 1-phosphate 1,6-phosphomutase (rxn00704_c0), EC 5.4.2.2, 2.7.5.1
   Glucose-1-phosphate <-> D-glucose-6-phosphate  (cytosol)
   Genes: NODE_1_1884211_1882682
   KEGG R08639; MetaNetX MNXR102548

2. D-Ribose 1,5-phosphomutase (rxn00778_c0), EC 5.4.2.7, 2.7.5.6
   Ribose 1-phosphate <-> ribose-5-phosphate  (cytosol)
   Genes: NODE_1_523095_521929 or NODE_1_1884211_1882682
   MetaNetX MNXR106810

3. alpha-D-Hexose 1-phosphate 1,6-phosphomutase (rxn02379_c0), EC 5.4.2.2, 2.7.5.1
   alpha-D-Hexose 1-phosphate <-> alpha-D-Hexose 6-phosphate  (cytosol)
   Genes: NODE_1_1884211_1882682
   KEGG R03319; MetaNetX MNXR108091

4. alpha-D-glucose 1,6-phosphomutase (rxn12204_c0), EC 5.4.2.2, 2.7.5.1
   Glucose-1-phosphate <-> beta-D-Glucose 6-phosphate  (cytosol)
   Genes: NODE_1_1884211_1882682

5. D-Ribose 1,5-phosphomutase (rxn15115_c0), EC 5.4.2.7, 2.7.5.6
   Ribose 1-phosphate <-> alpha-D-Ribose 5-phosphate  (cytosol)
   Genes: NODE_1_523095_521929 or NODE_1_1884211_1882682

Genes: NODE_1_1884211_1882682, NODE_1_523095_521929